EMBL GEMs bacterium SIT6: Butanoate metabolism
Organism: bacterium SIT6
4 reactions and 3 genes.
The model file names no subsystems; reactions are grouped by the subsystem or pathway that their identifiers have in BiGG, VMH, KEGG or MetaCyc, so a group may be only a fragment of its pathway.

1. R R  butanediol dehydrogenase (BTDD_RR), EC 1.1.1.4
   NAD+ + R R 2 3 Butanediol ⇌ H+ + NADH + R Acetoin  (cytosol)
   Genes: WP_071435384.1

2. Butyrate kinase (BUTKr), EC 2.7.2.7
   ATP + Butyrate (n-C4:0) → ADP + Butanoyl phosphate  (cytosol)

3. Phosphate butyryltransferase (PBUTT), EC 2.3.1.19
   Butanoyl-CoA + Phosphate ⇌ CoA + Butanoyl phosphate  (cytosol)
   Genes: WP_062351414.1

4. HCO3 equilibration reaction (HCO3E), EC 4.2.1.1
   CO2 + H2O ⇌ H+ + Bicarbonate  (cytosol)
   Genes: WP_062352962.1 (can also be spontaneous)

Genes: WP_071435384.1, WP_062352962.1, WP_062351414.1